One subsystem of M_xanthus_V3_hdca_efflux_Alone_C (BondonMickael/M_xanthus-E_coli-Predation), a genome-scale metabolic model of an organism or community that the file does not name: 14 reactions and 19 genes.
The model file names no subsystems; reactions are grouped by the subsystem or pathway that their identifiers have in BiGG, VMH, KEGG or MetaCyc, so a group may be only a fragment of its pathway.

reaction | equation | compartment | EC | gene rule | PMID
phosphoenolpyruvate:D-arabinose-5-phosphate C-(1-carboxyvinyl)transferase (phosphate-hydrolysing, 2-carboxy-2-oxoethyl-forming) [c] | 3-Deoxy-D-manno-octulosonate8-phosphate + Phosphate <-> D-Arabinose5-phosphate + H2O + Phosphoenolpyruvate | cytosol | 2.5.1.55, 4.1.2.16 | MXAN_1095 | -
ATP:D-glycero-beta-D-manno-heptose 7-phosphate 1-phosphotransferase [c] | ATP + D-Glycero-D-manno-heptose7-phosphate -> ADP + D-Glycero-D-manno-heptose1-7-bisphosphate + H+ | cytosol | 2.7.1.167 | (MXAN_4710 and MXAN_4709) or (MXAN_4710 and MXAN_4709) | -
3-Deoxy-D-manno-octulosonate-8-phosphate 8-phosphohydrolase | H2O + 3-Deoxy-D-manno-octulosonate8-phosphate -> KDO + Phosphate | cytosol | 3.1.3.45 | MXAN_1094 | -
CTP:3-deoxy-D-manno-octulosonate cytidylyltransferase | CTP + KDO -> CMP-KDO + PPi | cytosol | 2.7.7.38 | MXAN_1100 | -
CMP-3-deoxy-D-manno-oct-2-ulosonate:(KDO)-lipid IVA 3-deoxy-D-manno-oct-2-ulosonate transferase [c] | CMP-KDO + KDO-lipid IV(A) <-> CMP + H+ + kdo2-lipid iva | cytosol | 2.4.99.13 | MXAN_4714 | -
Endotoxin Synthesis (lauroyl transferase) | ACP + Lauroyl-KDO2-lipid IV(A) <-> Dodecanoyl-ACP + kdo2-lipid iva | cytosol | 2.3.1.241, 2.3.1.- | (MXAN_1057 and MXAN_7159) or (MXAN_1057 and MXAN_7159) | -
CMP-3-deoxy-D-manno-oct-2-ulosonate:lipid IVA 3-deoxy-D-manno-oct-2-ulosonate transferase [c] | CMP-KDO + Lipid IV(A) <-> CMP + H+ + KDO-lipid IV(A) | cytosol | 2.4.99.12 | MXAN_4714 | -
ATP:D-glycero-beta-D-manno-heptose 1-phosphate adenylyltransferase [c] | ATP + D-Glycero-D-manno-heptose1-phosphate + H+ -> ADP-D-glycero-D-manno-heptose + PPi | cytosol | 2.7.7.70 | (MXAN_4710 and MXAN_4709) or (MXAN_4710 and MXAN_4709) | -
UDP-2,3-bis[(3R)-3-hydroxymyristoyl]-alpha-D-glucosamine 2,3-bis[(3R)-3-hydroxymyristoyl]-beta-D-glucosaminyl 1-phosphate phosphohydrolase [c] | H2O + UDP-2,3-bis(3-hydroxytetradecanoyl)glucosamine -> 2 H+ + Lipid X + UMP | cytosol | 3.6.1.54 | MXAN_4723 | -
UDP-2,3-bis(3-hydroxytetradecanoyl)glucosamine:2,3-bis-(3-hydroxytetradecanoyl)-alpha-D-glucosaminyl-1-phosphate 2,3-bis(3-hydroxytetradecanoyl)-glucosaminyltransferase [c] | Lipid X + UDP-2,3-bis(3-hydroxytetradecanoyl)glucosamine <-> H+ + Lipid A disaccharide + UDP | cytosol | 2.4.1.182 | MXAN_4718 | -
ATP:2,3,2',3'-tetrakis(3-hydroxytetradecanoyl)-D-glucosaminyl-beta-D-1,6-glucosaminyl-alpha-phosphate 4-O'-phosphotransferase [c] | ATP + Lipid A disaccharide -> ADP + H+ + Lipid IV(A) | cytosol | 2.7.1.130 | MXAN_4711 | -
(3R)-3-hydroxymyristoyl-[acyl-carrier protein]:UDP-3-O-[(3R)-3-hydroxymyristoyl]-alpha-D-glucosamine N-acetyltransferase [c] | ACP + H+ + UDP-2,3-bis(3-hydroxytetradecanoyl)glucosamine <-> HMA + UDP-3-O-(beta-hydroxymyristoyl)-D-glucosamine | cytosol | 2.3.1.191 | MXAN_4726 | -
(R)-3-Hydroxytetradecanoly-[acyl-carrier-protein]:UDP-N-acetyl-glucosamine 3-O-(3-hydroxytetradecanoyl)transferase [c] | HMA + UDP-N-acetylglucosamine <-> ACP + UDP-3-O-(beta-hydroxymyristoyl)-N-acetylglucosamine | cytosol | 2.3.1.129 | MXAN_3949 and MXAN_3894 and MXAN_6392 and MXAN_4769 and MXAN_6637 and MXAN_4724 | -
UDP-3-O-[(3R)-3-hydroxymyristoyl]-N-acetylglucosamine amidohydrolase [c] | H2O + UDP-3-O-(beta-hydroxymyristoyl)-N-acetylglucosamine <-> Acetate + UDP-3-O-(beta-hydroxymyristoyl)-D-glucosamine | cytosol | 3.5.1.108 | MXAN_4967 | -

Subsystem: Lipopolysaccharide biosynthesis